# Cardiolipin Biosynthesis CL(14:0/18:1(11Z)/18:3(9Z,12Z,15Z)/22:1(13Z)) (SMP0096836, PW097859)

Organism: Drosophila melanogaster
Category: Metabolite Pathway / Metabolic

## Description
Cardiolipin (CL) is an important component of the inner mitochondrial membrane where it constitutes about 20% of the total lipid composition. It is essential for the optimal function of numerous enzymes that are involved in mitochondrial energy metabolism (Wikipedia). Cardiolipin biosynthesis occurs mainly in the mitochondria, but there also exists an alternative synthesis route for CDP-diacylglycerol that takes place in the endoplasmic reticulum. This second route may supplement this pathway. All membrane-localized enzymes are coloured dark green in the image. First, dihydroxyacetone phosphate (or glycerone phosphate) from glycolysis is used by the cytosolic enzyme glycerol-3-phosphate dehydrogenase [NAD(+)] to synthesize sn-glycerol 3-phosphate. Second, the mitochondrial outer membrane enzyme glycerol-3-phosphate acyltransferase esterifies an acyl-group to the sn-1 position of sn-glycerol 3-phosphate to form 1-acyl-sn-glycerol 3-phosphate (lysophosphatidic acid or LPA). Third, the enzyme 1-acyl-sn-glycerol-3-phosphate acyltransferase converts LPA into phosphatidic acid (PA or 1,2-diacyl-sn-glycerol 3-phosphate) by esterifying an acyl-group to the sn-2 position of the glycerol backbone. PA is then transferred to the inner mitochondrial membrane to continue cardiolipin synthesis. Fourth, magnesium-dependent phosphatidate cytidylyltransferase catalyzes the conversion of PA into CDP-diacylglycerol. Fifth, CDP-diacylglycerol--glycerol-3-phosphate 3-phosphatidyltransferase synthesizes phosphatidylglycerophosphate (PGP). Sixth, phosphatidylglycerophosphatase and protein-tyrosine phosphatase dephosphorylates PGP to form phosphatidylglycerol (PG). Last, cardiolipin synthase catalyzes the synthesis of cardiolipin by transferring a phosphatidyl group from a second CDP-diacylglycerol to PG. It requires a divalent metal cation cofactor.

## Proteins
Phosphatidate cytidylyltransferase (CdsA-RA, B6IDT4); BcDNA.GH07066 (mino, Q9Y137); 1-acyl-sn-glycerol-3-phosphate acyltransferase (Agpat1, Q9VYJ4); Glycerol-3-phosphate dehydrogenase [NAD(+)], cytoplasmic (Gpdh, Q9VML0); CDP-diacylglycerol--glycerol-3-phosphate 3-phosphatidyltransferase (PL D, Q9VE36); Phosphatidylglycerophosphatase and protein-tyrosine phosphatase 1 (PTPMT1, Q9VCI6); Probable cardiolipin synthase (CMP-forming) (CLS, Q9VBN4)

## Metabolites
CDP-DG(14:0/18:1(11Z)); CDP-DG(18:3(9Z,12Z,15Z)/22:1(13Z)); CL(14:0/18:1(11Z)/18:3(9Z,12Z,15Z)/22:1(13Z)); Coenzyme A; Cytidine monophosphate; Cytidine triphosphate; Dihydroxyacetone phosphate; Glycerol 3-phosphate; Hydrogen Ion; LPA(14:0/0:0); NAD; NADH; PA(14:0/18:1(11Z)); PG(14:0/18:1(11Z)); PGP(14:0/18:1(11Z)); Phosphate; Pyrophosphate; Tetradecanoyl-CoA; Water; cis-Vaccenoyl-CoA

## Reactions
1. NADH + Dihydroxyacetone phosphate + Hydrogen Ion => NAD + Glycerol 3-phosphate; enzyme: Glycerol-3-phosphate dehydrogenase [NAD(+)], cytoplasmic (Gpdh)
2. Tetradecanoyl-CoA + Glycerol 3-phosphate => Coenzyme A + LPA(14:0/0:0); enzyme: BcDNA.GH07066 (mino)
3. LPA(14:0/0:0) + cis-Vaccenoyl-CoA => Coenzyme A + PA(14:0/18:1(11Z)); enzyme: 1-acyl-sn-glycerol-3-phosphate acyltransferase (Agpat1)
4. Transport: PA(14:0/18:1(11Z)) [Mitochondrial Outer Membrane] => PA(14:0/18:1(11Z)) [Mitochondrial Inner Membrane]
5. Cytidine triphosphate + PA(14:0/18:1(11Z)) => CDP-DG(14:0/18:1(11Z)) + Pyrophosphate; enzyme: Phosphatidate cytidylyltransferase (CdsA-RA); EC 2.7.7.41
6. CDP-DG(14:0/18:1(11Z)) + Glycerol 3-phosphate => Cytidine monophosphate + PGP(14:0/18:1(11Z)); enzyme: CDP-diacylglycerol--glycerol-3-phosphate 3-phosphatidyltransferase (PL D); EC 2.7.8.5
7. Water + PGP(14:0/18:1(11Z)) => Phosphate + PG(14:0/18:1(11Z)); enzyme: Phosphatidylglycerophosphatase and protein-tyrosine phosphatase 1 (PTPMT1)
8. CDP-DG(18:3(9Z,12Z,15Z)/22:1(13Z)) + PG(14:0/18:1(11Z)) => Cytidine monophosphate + CL(14:0/18:1(11Z)/18:3(9Z,12Z,15Z)/22:1(13Z)); enzyme: Probable cardiolipin synthase (CMP-forming) (CLS)

## Linked pathways
Glycolysis via Dihydroxyacetone phosphate

## References
PMID 21676256, PMID 22409430, PMID 21985965, PMID 10731132, PMID 12537568, PMID 12537572